Methionine and cysteine metabolism in Streptococcus agalactiae GB00932
Subsystem of AGORA2 Streptococcus agalactiae GB00932, a genome-scale metabolic model of Streptococcus agalactiae GB00932, version 2.01. It holds 24 reactions and 30 genes.

1. homoserine O-trans-acetylase, EC 2.3.1.31
   Acetyl-CoA + L-homoserine ⇌ O-Acetyl-L-homoserine + CoA  (cytosol)
   MetaNetX MNXR3046

2. O-Acetyl-L-homoserine acetate-lyase, EC 2.5.1.49
   O-Acetyl-L-homoserine + Reduced thioredoxin + thiosulfate(2-) ⇌ Acetate + H+ + L-homocysteine + Sulfite + Oxidized thioredoxin  (cytosol)
   MetaNetX MNXR93985

3. cysteine synthase (Thiosulfate), EC 2.5.1.47
   O-Acetyl-L-serine + Reduced thioredoxin + thiosulfate(2-) ⇌ Acetate + L-cysteine + H+ + Sulfite + Oxidized thioredoxin  (cytosol)
   Genes: SAG0363_RS113560
   MetaNetX MNXR82091

4. Cysteine Desulfhydrase, EC 4.4.1.1
   L-cysteine + H2O → Hydrogen sulfide + Ammonium + Pyruvate  (cytosol)
   Genes: SAG0363_RS118835 or WP_000568323.1
   MetaNetX MNXR82085

5. cysteine synthase, EC 2.5.1.47
   O-Acetyl-L-serine + Hydrogen sulfide → Acetate + L-cysteine + H+  (cytosol)
   Genes: 1154954.3.1285_5.peg
   MetaNetX MNXR30965

6. 3-sulfolactate bisulfite-lyase
   3-Sulfolactate ⇌ H+ + Pyruvate + Sulfite  (cytosol)
   Genes: SAG0363_RS111875 or gloA

7. 3-Mercaptopyruvate:Cyanide Sulfurtransferase, EC 2.8.1.2
   3-mercaptopyruvate + Sulfite → Pyruvate + thiosulfate(2-)  (cytosol)
   Genes: WP_000009965.1 or SAG0363_RS119405
   Rhea 21743; KEGG R03105

8. L-methionine-S-oxide reductase, reversible, EC 1.8.4.13, 1.8.4.14
   L-Methionine Sulfoxide + Reduced thioredoxin ⇌ H2O + L-methionine + Oxidized thioredoxin  (cytosol)
   Genes: SAG0363_RS111755
   MetaNetX MNXR83306

9. Methionine Adenosyltransferase, EC 2.5.1.6
   ATP + H2O + L-methionine → S-Adenosyl-L-methionine + phosphate + Diphosphate  (cytosol)
   Genes: SAG0363_RS114490
   Rhea 21083; KEGG R00177; MetaNetX MNXR101407

10. Methyltransferase, EC 2.1.1.-
   5 Methyltetrahydropteroyltri L glutamate + S-Adenosyl-L-homocysteine + H+ ⇌ S-Adenosyl-L-methionine + Tetrahydropteroyltri L glutamate  (cytosol)
   Genes: WP_000241563.1 or SAG0363_RS115450
   MetaNetX MNXR29256

11. S-adenosyl-L-methionine:S-adenosyl-L-methionine 3-amino-3-carboxypropyltransferase
   3 S-Adenosyl-L-methionine ⇌ 3 5-Methylthioadenosine + 4 H+ + Nicotianamine  (cytosol)
   Genes: SAG0363_RS113560

12. homocysteine S-methyltransferase, EC 2.1.1.10
   S-Adenosyl-L-methionine + L-homocysteine → S-Adenosyl-L-homocysteine + H+ + L-methionine  (cytosol)
   Genes: 1154954.3.20.peg
   MetaNetX MNXR2929

13. Adenosylhomocysteinase, EC 3.3.1.1
   S-Adenosyl-L-homocysteine + H2O ⇌ Adenosine + L-homocysteine  (cytosol)
   Genes: WP_000158743.1 or WP_000128167.1 or SAG0363_RS111090
   MetaNetX MNXR578

14. Cystathionine Beta-Synthase, EC 4.2.1.22
   L-homocysteine + L-serine → L-cystathionine + H2O  (cytosol)
   Genes: 1154954.3.1285_5.peg
   Rhea 10115; KEGG R01290; MetaNetX MNXR97019

15. cystathionine b-lyase, EC 4.4.1.8
   L-cystathionine + H2O → L-homocysteine + Ammonium + Pyruvate  (cytosol)
   Genes: 1154954.3.210_18.peg
   MetaNetX MNXR93712

16. Homocysteine Methyltransferase, EC 2.1.1.10
   L-homocysteine + S-Methyl-L-methionine → H+ + 2 L-methionine  (cytosol)
   Genes: SAG0363_RS119725 or WP_000532330.1
   MetaNetX MNXR2930

17. 5-MethyltetrahydrofolateL-homocysteine S-methyltransferase, EC 2.1.1.13
   5-Methyltetrahydrofolate + L-homocysteine ⇌ H+ + L-methionine + 5,6,7,8-Tetrahydrofolate  (cytosol)
   MetaNetX MNXR3495

18. 5 methyltetrahydropteroyltriglutamate homocysteine S methyltransferase, EC 2.1.1.14
   5 Methyltetrahydropteroyltri L glutamate + L-homocysteine → L-methionine + Tetrahydropteroyltri L glutamate  (cytosol)
   Genes: 1154954.3.890_18.peg
   MetaNetX MNXR7613

19. S-adenosylhomocysteine nucleosidase reversible, EC 3.2.2.9
   S-Adenosyl-L-homocysteine + H2O ⇌ Adenine + S-Ribosyl-L-homocysteine  (cytosol)
   Genes: SAG0363_RS111645 and SAG0363_RS111645
   MetaNetX MNXR579

20. S-ribosylhomocysteine cleavage enzyme, EC 4.4.1.21
   S-Ribosyl-L-homocysteine → 4,5-dihydroxy-2,3-pentanedione + L-homocysteine  (cytosol)
   Genes: SAG0363_RS113425 or WP_000159885.1
   MetaNetX MNXR4623

21. 3-Mercaptolactate:NAD+ Oxidoreductase, EC 1.1.1.27
   3-Mercaptolactate + NAD+ ⇌ H+ + 3-mercaptopyruvate + NADH  (cytosol)
   Genes: SAG0363_RS112970 or SAG0363_RS118495 or WP_000197051.1 or QOR44_RS04470
   MetaNetX MNXR69411

22. 3-Mercaptopyruvate Sulfurtransferase, EC 2.8.1.2
   hydrogen cyanide + 3-mercaptopyruvate → H+ + Pyruvate + thiocyanate  (cytosol)
   Genes: WP_000009965.1 or SAG0363_RS119405
   KEGG R03106; MetaNetX MNXR101422

23. Serine acetyltransferase (EC 2.3.1.30)
   Acetyl-CoA + L-serine → O-Acetyl-L-serine + CoA  (cytosol)
   Genes: 1154954.3.541_1.peg
   MetaNetX MNXR4808

24. L-Serine Ammonia-Lyase Ec:4.3.1.17
   L-serine → Ammonium + Pyruvate  (cytosol)
   Genes: SAG0363_RS116480 and SAG0363_RS116475
   MetaNetX MNXR84190